Phenylpropanoid biosynthesis in an organism or community that the file does not name
Subsystem of SR_RA_Cellulose (itsamit/BovineGut), a genome-scale metabolic model of an organism or community that the file does not name. It holds 4 reactions and 1 gene.
The model file names no subsystems; reactions are grouped by the subsystem or pathway that their identifiers have in BiGG, VMH, KEGG or MetaCyc, so a group may be only a fragment of its pathway.

1. sinapoyl aldehyde:NAD oxidoreductase, EC 1.2.1.68
   Sinapaldehyde + H2O + NAD ⇌ Sinapate + NADH + 2 H+  (c0sr)
   Genes: fig|6666666.1104745.peg.1467

2. sinapoyl aldehyde:NADP oxidoreductase, EC 1.2.1.68
   H2O + NADP + Sinapaldehyde ⇌ NADPH + 2 H+ + Sinapate  (c0sr)
   Genes: fig|6666666.1104745.peg.1467

3. Coniferyl aldehyde:NAD oxidoreductase, EC 1.2.1.68
   Ferulaldehyde + H2O + NAD ⇌ Ferulate + NADH + 2 H+  (c0sr)
   Genes: fig|6666666.1104745.peg.1467

4. Coniferyl aldehyde:NADP oxidoreductase, EC 1.2.1.68
   H2O + NADP + Ferulaldehyde ⇌ NADPH + 2 H+ + Ferulate  (c0sr)
   Genes: fig|6666666.1104745.peg.1467